Beta oxidation of di-unsaturated fatty acids (n-6) (mitochondrial) in Homo sapiens
Subsystem of model (SysBioChalmers/EnzymeConstrained_humanModels), a genome-scale metabolic model of Homo sapiens. It holds 19 reactions and 16 genes.

- FAD + linoleoyl-CoA -> FADH2 + trans,cis,cis-2,9,12-octadecatrienoyl-CoA in the mitochondria. HMR_3275 (EC 1.3.8.7, 1.3.8.8, 1.3.8.9, 1.3.99.-), encoded by ACADVL or ACADL or ACADM or ACAD9. PMID 8973539, 10407780, 11356167.
- H2O + trans,cis,cis-2,9,12-octadecatrienoyl-CoA -> (3S)-3-hydroxylinoleoyl-CoA in the mitochondria. HMR_3277 (EC 4.2.1.17), encoded by HADHA or EHHADH or ECHS1. PMID 9920399, 10407780, 7923814, 9568246.
- (3S)-3-hydroxylinoleoyl-CoA + NAD+ -> 3-oxolinoleoyl-CoA + H+ + NADH in the mitochondria. HMR_3278 (EC 1.1.1.35, 1.1.1.211), encoded by HSD17B10 or HADHA or HADH. PMID 7846063.
- 3-oxolinoleoyl-CoA + CoA -> acetyl-CoA + cis,cis-palmito-7,10-dienoyl-CoA in the mitochondria. HMR_3279 (EC 2.3.1.16, 1.1.1.211), encoded by HADHA or HADHB or ACAA2. PMID 10407780, 9920399, 7923814, 9568246.
- cis,cis-palmito-7,10-dienoyl-CoA + FAD -> FADH2 + trans,cis,cis-2,7,10-hexadecatrienoyl-CoA in the mitochondria. HMR_3280 (EC 1.3.8.7, 1.3.8.8, 1.3.8.9, 1.3.99.-), encoded by ACADVL or ACADL or ACADM or ACAD9. PMID 8973539, 10407780, 11356167.
- H2O + trans,cis,cis-2,7,10-hexadecatrienoyl-CoA -> (3S)-3-hydroxy-cis,cis-palmito-7,10-dienoyl-CoA in the mitochondria. HMR_3281 (EC 4.2.1.17), encoded by HADHA or EHHADH or ECHS1. PMID 9920399, 9568246, 7923814, 10407780, 7775433.
- (3S)-3-hydroxy-cis,cis-palmito-7,10-dienoyl-CoA + NAD+ -> 3-oxo-cis,cis-7,10-hexadecadienoyl-CoA + H+ + NADH in the mitochondria. HMR_3282 (EC 1.1.1.35, 1.1.1.211), encoded by HSD17B10 or HADHA or HADH. PMID 10407780, 7775433.
- 3-oxo-cis,cis-7,10-hexadecadienoyl-CoA + CoA -> acetyl-CoA + cis,cis-myristo-5,8-dienoyl-CoA in the mitochondria. HMR_3283 (EC 2.3.1.16, 1.1.1.211), encoded by HADHA or HADHB or ACAA2. PMID 10407780, 9568246, 7923814, 9920399, 7775433.
- cis,cis-myristo-5,8-dienoyl-CoA + FAD -> FADH2 + trans-2-cis,cis-5,8-tetradecatrienoyl-CoA in the mitochondria. HMR_3284 (EC 1.3.8.7, 1.3.8.8, 1.3.8.9, 1.3.99.-), encoded by ACADVL or ACADL or ACADM or ACAD9. PMID 8973539, 10407780, 11356167.
- H2O + trans-2-cis,cis-5,8-tetradecatrienoyl-CoA -> 3(S)-hydroxy-(5Z,8Z)-tetradecadienoyl-CoA in the mitochondria. HMR_3285 (EC 4.2.1.17), encoded by HADHA or EHHADH or ECHS1.
- 3(S)-hydroxy-(5Z,8Z)-tetradecadienoyl-CoA + NAD+ -> 3-oxo-cis,cis-5,8-tetradecadienoyl-CoA + H+ + NADH in the mitochondria. HMR_3286 (EC 1.1.1.35, 1.1.1.211), encoded by HSD17B10 or HADHA or HADH.
- 3-oxo-cis,cis-5,8-tetradecadienoyl-CoA + CoA -> acetyl-CoA + cis,cis-3,6-dodecadienoyl-CoA in the mitochondria. HMR_3287 (EC 2.3.1.16, 1.1.1.211), encoded by HADHA or HADHB or ACAA2.
- cis,cis-3,6-dodecadienoyl-CoA + FAD -> FADH2 + trans,cis-lauro-2,6-dienoyl-CoA in the mitochondria. HMR_3288 (EC 5.3.3.8, 5.3.3.-), encoded by ECH1 or ECI1 or ECI2. PMID 10407780.
- H2O + trans,cis-lauro-2,6-dienoyl-CoA -> (3S)-3-hydroxydodec-cis-6-enoyl-CoA in the mitochondria. HMR_3290 (EC 4.2.1.17), encoded by HADHA or EHHADH or ECHS1. PMID 9920399, 10407780, 7923814, 9568246.
- (3S)-3-hydroxydodec-cis-6-enoyl-CoA + NAD+ -> 3-oxolaur-6-cis-enoyl-CoA + H+ + NADH in the mitochondria. HMR_3292 (EC 1.1.1.35, 1.1.1.211), encoded by HSD17B10 or HADHA or HADH.
- 3-oxolaur-6-cis-enoyl-CoA + CoA -> 4-cis-decenoyl-CoA + acetyl-CoA in the mitochondria. HMR_3293 (EC 2.3.1.16, 1.1.1.211), encoded by HADHA or HADHB or ACAA2. PMID 7923814, 9920399, 10407780, 9568246.
- 4-cis-decenoyl-CoA + FAD -> 2-trans-4-cis-decadienoyl-CoA + FADH2 in the mitochondria. HMR_3294 (EC 1.3.8.7, 1.3.8.8, 1.3.8.9, 1.3.99.-), encoded by ACADVL or ACADL or ACADM or ACAD9. PMID 8973539, 10407780, 11356167.
- 2-trans-4-cis-decadienoyl-CoA + NAD+ -> H+ + NADH + trans-3-decenoyl-CoA in the mitochondria. 2, 4-Dienoyl Coenzyme A Reductase (NADPH) (EC 1.3.1.34), encoded by DECR1 or DECR2. PMID 7775433, 11356164.
- (2E)-decenoyl-CoA <-> trans-3-decenoyl-CoA in the mitochondria. HMR_3298 (EC 5.3.3.8), encoded by ECI1 or ECI2. PMID 11356164, 7775433.

Genes: ACADVL, ACADL, ACADM, ACAD9, HADHA, EHHADH, ECHS1, HSD17B10, HADH, HADHB, ACAA2, ECH1, ECI1, ECI2, DECR1, DECR2